AGORA2 Roseburia nov ERR1204035: Fatty acid synthesis
Organism: Roseburia nov ERR1204035
105 reactions and 8 genes.

- 10-methyl-undecanoyl-ACP + proton + Malonyl-[acyl-carrier protein] → 12-methyl-3-oxo-tridecanoyl-ACP + acyl carrier protein + Carbon dioxide in the cytosol. 10-methyl-undecanoyl-ACPmalonyl-[acyl-carrier-protein] C-acyltransferase (decarboxylating) (EC 2.3.1.41), encoded by ERR1204035.contigs.RAST.CDS.1997 and ERR1204035.contigs.RAST.CDS.2000.
- 12-methyl-3-oxo-tridecanoyl-ACP + proton + Nicotinamide adenine dinucleotide phosphate - reduced ⇌ 12-methyl-3-hydroxy-tridecanoyl-ACP + Nicotinamide adenine dinucleotide phosphate in the cytosol. 12-methyl-3-oxo-tridecanoyl-ACPNADP+ oxidoreductase (EC 1.1.1.100), encoded by ERR1204035.contigs.RAST.CDS.92 or ERR1204035.contigs.RAST.CDS.1996 or ERR1204035.contigs.RAST.CDS.123 or ERR1204035.contigs.RAST.CDS.1115.
- 12-methyl-tridecanoyl-ACP + proton + Malonyl-[acyl-carrier protein] → 14-methyl-3-oxo-pentadecanoyl-ACP + acyl carrier protein + Carbon dioxide in the cytosol. 12-methyl-tridecanoyl-ACPmalonyl-[acyl-carrier-protein] C-acyltransferase (decarboxylating) (EC 2.3.1.41), encoded by ERR1204035.contigs.RAST.CDS.1997 and ERR1204035.contigs.RAST.CDS.2000.
- 14-methyl-3-oxo-pentadecanoyl-ACP + proton + Nicotinamide adenine dinucleotide phosphate - reduced ⇌ 14-methyl-3-hydroxy-pentadecanoyl-ACP + Nicotinamide adenine dinucleotide phosphate in the cytosol. 14-methyl-3-oxo-pentadecanoyl-ACPNADP+ oxidoreductase (EC 1.1.1.100), encoded by ERR1204035.contigs.RAST.CDS.1115 or ERR1204035.contigs.RAST.CDS.92 or ERR1204035.contigs.RAST.CDS.123 or ERR1204035.contigs.RAST.CDS.1996.
- 2-methylpropionyl-ACP,isobutyryl-ACP + proton + Malonyl-[acyl-carrier protein] → 4-methyl-3-oxo-pentanoyl-ACP + acyl carrier protein + Carbon dioxide in the cytosol. 2-methylpropionyl-ACPmalonyl-[acyl-carrier-protein] C-acyltransferase (decarboxylating) (EC 2.3.1.41), encoded by ERR1204035.contigs.RAST.CDS.2000 and ERR1204035.contigs.RAST.CDS.1997.
- 4-methyl-3-oxo-pentanoyl-ACP + proton + Nicotinamide adenine dinucleotide phosphate - reduced ⇌ 4-methyl-3-hydroxy-pentanoyl-ACP + Nicotinamide adenine dinucleotide phosphate in the cytosol. 4-methyl-3-oxo-pentanoyl-ACPNADP+ oxidoreductase (EC 1.1.1.100), encoded by ERR1204035.contigs.RAST.CDS.92 or ERR1204035.contigs.RAST.CDS.123 or ERR1204035.contigs.RAST.CDS.1996 or ERR1204035.contigs.RAST.CDS.1115.
- 3-methylbutanoyl-ACP,isovaleryl-ACP + proton + Malonyl-[acyl-carrier protein] → 5-methyl-3-oxo-hexanoyl-ACP + acyl carrier protein + Carbon dioxide in the cytosol. 3-methylbutanoyl-ACPmalonyl-[acyl-carrier-protein] C-acyltransferase (decarboxylating) (EC 2.3.1.41), encoded by ERR1204035.contigs.RAST.CDS.2000 and ERR1204035.contigs.RAST.CDS.1997.
- 5-methyl-3-oxo-hexanoyl-ACP + proton + Nicotinamide adenine dinucleotide phosphate - reduced ⇌ 5-methyl-3-hydroxy-hexanoyl-ACP + Nicotinamide adenine dinucleotide phosphate in the cytosol. 5-methyl-3-oxo-hexanoyl-ACPNADP+ oxidoreductase (EC 1.1.1.100), encoded by ERR1204035.contigs.RAST.CDS.1115 or ERR1204035.contigs.RAST.CDS.123 or ERR1204035.contigs.RAST.CDS.1996 or ERR1204035.contigs.RAST.CDS.92.
- 5-methyl-3-hydroxy-hexanoyl-ACP → 5-methyl-trans-hex-2-enoyl-ACP + Water in the cytosol. 5-methyl-3-hydroxy-hexanoyl-ACP hydro-lyase (EC 4.2.1.59), no gene assigned.
- 5-methyl-trans-hex-2-enoyl-ACP + proton + Nicotinamide adenine dinucleotide phosphate - reduced → 5-methyl-hexanoyl-ACP + Nicotinamide adenine dinucleotide phosphate in the cytosol. 5mthex2eACP[c][e]:nad[c]P+ oxidoreductase (A-specific) (EC 1.3.1.10), no gene assigned.
- 5-methyl-hexanoyl-ACP + proton + Malonyl-[acyl-carrier protein] → 7-methyl-3-oxo-octanoyl-ACP + acyl carrier protein + Carbon dioxide in the cytosol. 5-methyl-hexanoyl-ACPmalonyl-[acyl-carrier-protein] C-acyltransferase (decarboxylating) (EC 2.3.1.41), encoded by ERR1204035.contigs.RAST.CDS.2000 and ERR1204035.contigs.RAST.CDS.1997.
- 7-methyl-3-oxo-octanoyl-ACP + proton + Nicotinamide adenine dinucleotide phosphate - reduced ⇌ 7-methyl-3-hydroxy-octanoyl-ACP + Nicotinamide adenine dinucleotide phosphate in the cytosol. 7-methyl-3-oxo-octanoyl-ACPNADP+ oxidoreductase (EC 1.1.1.100), encoded by ERR1204035.contigs.RAST.CDS.1115 or ERR1204035.contigs.RAST.CDS.1996 or ERR1204035.contigs.RAST.CDS.123 or ERR1204035.contigs.RAST.CDS.92.
- 7-methyl-3-hydroxy-octanoyl-ACP → 7-methyl-trans-oct-2-enoyl-ACP + Water in the cytosol. 7-methyl-3-hydroxy-octanoyl-ACP hydro-lyase (EC 4.2.1.59), no gene assigned.
- 7-methyl-trans-oct-2-enoyl-ACP + proton + Nicotinamide adenine dinucleotide phosphate - reduced → 7-methyl-octanoyl-ACP + Nicotinamide adenine dinucleotide phosphate in the cytosol. 7mtoct2eACP[c][e]:nad[c]P+ oxidoreductase (A-specific) (EC 1.3.1.10), no gene assigned.
- 7-methyl-octanoyl-ACP + proton + Malonyl-[acyl-carrier protein] → 9-methyl-3-oxo-decanoyl-ACP + acyl carrier protein + Carbon dioxide in the cytosol. 7-methyl-octanoyl-ACPmalonyl-[acyl-carrier-protein] C-acyltransferase (decarboxylating) (EC 2.3.1.41), encoded by ERR1204035.contigs.RAST.CDS.2000 and ERR1204035.contigs.RAST.CDS.1997.
- 9-methyl-3-oxo-decanoyl-ACP + proton + Nicotinamide adenine dinucleotide phosphate - reduced ⇌ 9-methyl-3-hydroxy-decanoyl-ACP + Nicotinamide adenine dinucleotide phosphate in the cytosol. 9-methyl-3-oxo-decanoyl-ACPNADP+ oxidoreductase (EC 1.1.1.100), encoded by ERR1204035.contigs.RAST.CDS.92 or ERR1204035.contigs.RAST.CDS.123 or ERR1204035.contigs.RAST.CDS.1996 or ERR1204035.contigs.RAST.CDS.1115.
- 9-methyl-3-hydroxy-decanoyl-ACP → 9-methyl-trans-dec-2-enoyl-ACP + Water in the cytosol. 9-methyl-3-hydroxy-decanoyl-ACP hydro-lyase (EC 4.2.1.59), no gene assigned.
- 9-methyl-trans-dec-2-enoyl-ACP + proton + Nicotinamide adenine dinucleotide - reduced → 9-methyl-decanoyl-ACP + Nicotinamide adenine dinucleotide in the cytosol. 9-methyl-trans-dec-2-enoyl-ACPNAD+ oxidoreductase (A-specific) (EC 1.3.1.9), no gene assigned.
- 9-methyl-decanoyl-ACP + proton + Malonyl-[acyl-carrier protein] → 11-methyl-3-oxo-dodecanoyl-ACP + acyl carrier protein + Carbon dioxide in the cytosol. 9-methyl-decanoyl-ACPmalonyl-[acyl-carrier-protein] C-acyltransferase (decarboxylating) (EC 2.3.1.41), encoded by ERR1204035.contigs.RAST.CDS.1997 and ERR1204035.contigs.RAST.CDS.2000.
- 11-methyl-3-oxo-dodecanoyl-ACP + proton + Nicotinamide adenine dinucleotide phosphate - reduced ⇌ 11-methyl-3-hydroxy-dodecanoyl-ACP + Nicotinamide adenine dinucleotide phosphate in the cytosol. 11-methyl-3-oxo-dodecanoyl-ACPNADP+ oxidoreductase (EC 1.1.1.100), encoded by ERR1204035.contigs.RAST.CDS.123 or ERR1204035.contigs.RAST.CDS.1996 or ERR1204035.contigs.RAST.CDS.92 or ERR1204035.contigs.RAST.CDS.1115.
- 11-methyl-3-hydroxy-dodecanoyl-ACP → 11-methyl-trans-dodec-2-enoyl-ACP + Water in the cytosol. 11-methyl-3-hydroxy-dodecanoyl-ACP hydro-lyase (EC 4.2.1.59), no gene assigned.
- 11-methyl-trans-dodec-2-enoyl-ACP + proton + Nicotinamide adenine dinucleotide - reduced → 11-methyl-dodecanoyl-ACP + Nicotinamide adenine dinucleotide in the cytosol. 11-methyl-trans-dodec-2-enoyl-ACPNAD+ oxidoreductase (A-specific) (EC 1.3.1.9), no gene assigned.
- 11-methyl-dodecanoyl-ACP + proton + Malonyl-[acyl-carrier protein] → 13-methyl-3-oxo-tetra-decanoyl-ACP + acyl carrier protein + Carbon dioxide in the cytosol. 11-methyl-dodecanoyl-ACPmalonyl-[acyl-carrier-protein] C-acyltransferase (decarboxylating) (EC 2.3.1.41), encoded by ERR1204035.contigs.RAST.CDS.1997 and ERR1204035.contigs.RAST.CDS.2000.
- 13-methyl-3-oxo-tetra-decanoyl-ACP + proton + Nicotinamide adenine dinucleotide phosphate - reduced ⇌ 13-methyl-3-hydroxy-tetra-decanoyl-ACP + Nicotinamide adenine dinucleotide phosphate in the cytosol. 13-methyl-3-oxo-tetra-decanoyl-ACPNADP+ oxidoreductase (EC 1.1.1.100), encoded by ERR1204035.contigs.RAST.CDS.1115 or ERR1204035.contigs.RAST.CDS.1996 or ERR1204035.contigs.RAST.CDS.123 or ERR1204035.contigs.RAST.CDS.92.
- 13-methyl-3-hydroxy-tetra-decanoyl-ACP → 13-methyl-trans-tetra-dec-2-enoyl-ACP + Water in the cytosol. 13-methyl-3-hydroxy-tetra-decanoyl-ACP hydro-lyase (EC 4.2.1.59), no gene assigned.
- 13-methyl-trans-tetra-dec-2-enoyl-ACP + proton + Nicotinamide adenine dinucleotide - reduced → 13-methyl-tetra-decanoyl-ACP + Nicotinamide adenine dinucleotide in the cytosol. 13-methyl-trans-tetra-dec-2-enoyl-ACPNAD+ oxidoreductase (A-specific) (EC 1.3.1.9), no gene assigned.
- 13-methyl-tetra-decanoyl-ACP + proton + Malonyl-[acyl-carrier protein] → 15-methyl-3-oxo-hexa-decanoyl-ACP + acyl carrier protein + Carbon dioxide in the cytosol. 13-methyl-tetra-decanoyl-ACPmalonyl-[acyl-carrier-protein] C-acyltransferase (decarboxylating) (EC 2.3.1.41), encoded by ERR1204035.contigs.RAST.CDS.1997 and ERR1204035.contigs.RAST.CDS.2000.
- 15-methyl-3-oxo-hexa-decanoyl-ACP + proton + Nicotinamide adenine dinucleotide phosphate - reduced ⇌ 15-methyl-3-hydroxy-hexa-decanoyl-ACP + Nicotinamide adenine dinucleotide phosphate in the cytosol. 15-methyl-3-oxo-hexa-decanoyl-ACPNADP+ oxidoreductase (EC 1.1.1.100), encoded by ERR1204035.contigs.RAST.CDS.1115 or ERR1204035.contigs.RAST.CDS.1996 or ERR1204035.contigs.RAST.CDS.123 or ERR1204035.contigs.RAST.CDS.92.
- 15-methyl-3-hydroxy-hexa-decanoyl-ACP → 15-methyl-trans-hexa-dec-2-enoyl-ACP + Water in the cytosol. 15-methyl-3-hydroxy-hexa-decanoyl-ACP hydro-lyase (EC 4.2.1.59), no gene assigned.
- 15-methyl-trans-hexa-dec-2-enoyl-ACP + proton + Nicotinamide adenine dinucleotide - reduced → 15-methyl-hexa-decanoyl-ACP + Nicotinamide adenine dinucleotide in the cytosol. 15-methyl-trans-hexa-dec-2-enoyl-ACPNAD+ oxidoreductase (A-specific) (EC 1.3.1.9), no gene assigned.
- 2-methylbutanoyl-ACP,2-methylbutyryl-ACP + proton + Malonyl-[acyl-carrier protein] → 4-methyl-3-oxo-hexanoyl-ACP + acyl carrier protein + Carbon dioxide in the cytosol. 4-methyl-3-oxo-hexanoyl-ACPmalonyl-[acyl-carrier-protein] C-acyltransferase (decarboxylating) (EC 2.3.1.41), encoded by ERR1204035.contigs.RAST.CDS.2000 and ERR1204035.contigs.RAST.CDS.1997.
- 4-methyl-3-oxo-hexanoyl-ACP + proton + Nicotinamide adenine dinucleotide phosphate - reduced ⇌ 4-methyl-3-hydroxy-hexanoyl-ACP + Nicotinamide adenine dinucleotide phosphate in the cytosol. 4-methyl-3-oxo-hexanoyl-ACPNADP+ oxidoreductase (EC 1.1.1.100), encoded by ERR1204035.contigs.RAST.CDS.92 or ERR1204035.contigs.RAST.CDS.1996 or ERR1204035.contigs.RAST.CDS.123 or ERR1204035.contigs.RAST.CDS.1115.
- 4-methyl-3-hydroxy-hexanoyl-ACP → 4-methyl-trans-hex-2-enoyl-ACP + Water in the cytosol. 4-methyl-3-hydroxy-hexanoyl-ACP hydro-lyase (EC 4.2.1.59), no gene assigned.
- 4-methyl-trans-hex-2-enoyl-ACP + proton + Nicotinamide adenine dinucleotide phosphate - reduced → 4-methyl-hexanoyl-ACP + Nicotinamide adenine dinucleotide phosphate in the cytosol. 4mthex2eACP[c][e]:nad[c]P+ oxidoreductase (A-specific) (EC 1.3.1.10), no gene assigned.
- 4-methyl-hexanoyl-ACP + proton + Malonyl-[acyl-carrier protein] → 6-methyl-3-oxo-octanoyl-ACP + acyl carrier protein + Carbon dioxide in the cytosol. 4-methyl-hexanoyl-ACPmalonyl-[acyl-carrier-protein] C-acyltransferase (decarboxylating) (EC 2.3.1.41), encoded by ERR1204035.contigs.RAST.CDS.2000 and ERR1204035.contigs.RAST.CDS.1997.
- 6-methyl-3-oxo-octanoyl-ACP + proton + Nicotinamide adenine dinucleotide phosphate - reduced ⇌ 6-methyl-3-hydroxy-octanoyl-ACP + Nicotinamide adenine dinucleotide phosphate in the cytosol. 6-methyl-3-oxo-octanoyl-ACPNADP+ oxidoreductase (EC 1.1.1.100), encoded by ERR1204035.contigs.RAST.CDS.1115 or ERR1204035.contigs.RAST.CDS.92 or ERR1204035.contigs.RAST.CDS.1996 or ERR1204035.contigs.RAST.CDS.123.
- 6-methyl-3-hydroxy-octanoyl-ACP → 6-methyl-trans-oct-2-enoyl-ACP + Water in the cytosol. 6-methyl-3-hydroxy-octanoyl-ACP hydro-lyase (EC 4.2.1.59), no gene assigned.
- 6-methyl-trans-oct-2-enoyl-ACP + proton + Nicotinamide adenine dinucleotide - reduced → 6-methyl-octanoyl-ACP + Nicotinamide adenine dinucleotide in the cytosol. 6-methyl-trans-oct-2-enoyl-ACPNAD+ oxidoreductase (A-specific) (EC 1.3.1.9), no gene assigned.
- 6-methyl-octanoyl-ACP + proton + Malonyl-[acyl-carrier protein] → 8-methyl-3-oxo-decanoyl-ACP + acyl carrier protein + Carbon dioxide in the cytosol. 6-methyl-octanoyl-ACPmalonyl-[acyl-carrier-protein] C-acyltransferase (decarboxylating) (EC 2.3.1.41), encoded by ERR1204035.contigs.RAST.CDS.1997 and ERR1204035.contigs.RAST.CDS.2000.
- 8-methyl-3-oxo-decanoyl-ACP + proton + Nicotinamide adenine dinucleotide phosphate - reduced ⇌ 8-methyl-3-hydroxy-decanoyl-ACP + Nicotinamide adenine dinucleotide phosphate in the cytosol. 8-methyl-3-oxo-decanoyl-ACPNADP+ oxidoreductase (EC 1.1.1.100), encoded by ERR1204035.contigs.RAST.CDS.1996 or ERR1204035.contigs.RAST.CDS.123 or ERR1204035.contigs.RAST.CDS.92 or ERR1204035.contigs.RAST.CDS.1115.
- 8-methyl-3-hydroxy-decanoyl-ACP → 8-methyl-trans-dec-2-enoyl-ACP + Water in the cytosol. 8-methyl-3-hydroxy-decanoyl-ACP hydro-lyase (EC 4.2.1.59), no gene assigned.
- 8-methyl-trans-dec-2-enoyl-ACP + proton + Nicotinamide adenine dinucleotide - reduced → 8-methyl-decanoyl-ACP + Nicotinamide adenine dinucleotide in the cytosol. 8-methyl-trans-dec-2-enoyl-ACPNAD+ oxidoreductase (A-specific) (EC 1.3.1.9), no gene assigned.
- 8-methyl-decanoyl-ACP + proton + Malonyl-[acyl-carrier protein] → 10-methyl-3-oxo-dodecanoyl-ACP + acyl carrier protein + Carbon dioxide in the cytosol. 8-methyl-decanoyl-ACPmalonyl-[acyl-carrier-protein] C-acyltransferase (decarboxylating) (EC 2.3.1.41), encoded by ERR1204035.contigs.RAST.CDS.1997 and ERR1204035.contigs.RAST.CDS.2000.
- 10-methyl-3-oxo-dodecanoyl-ACP + proton + Nicotinamide adenine dinucleotide phosphate - reduced ⇌ 10-methyl-3-hydroxy-dodecanoyl-ACP + Nicotinamide adenine dinucleotide phosphate in the cytosol. 10-methyl-3-oxo-dodecanoyl-ACPNADP+ oxidoreductase (EC 1.1.1.100), encoded by ERR1204035.contigs.RAST.CDS.1115 or ERR1204035.contigs.RAST.CDS.92 or ERR1204035.contigs.RAST.CDS.123 or ERR1204035.contigs.RAST.CDS.1996.
- 10-methyl-3-hydroxy-dodecanoyl-ACP → 10-methyl-trans-dodec-2-enoyl-ACP + Water in the cytosol. 10-methyl-3-hydroxy-dodecanoyl-ACP hydro-lyase (EC 4.2.1.59), no gene assigned.
- 10-methyl-trans-dodec-2-enoyl-ACP + proton + Nicotinamide adenine dinucleotide phosphate - reduced → 10-methyl-dodecanoyl-ACP + Nicotinamide adenine dinucleotide phosphate in the cytosol. 10mtddec2eACP[c][e]:nad[c]P+ oxidoreductase (A-specific) (EC 1.3.1.10), no gene assigned.
- 10-methyl-dodecanoyl-ACP + proton + Malonyl-[acyl-carrier protein] → 12-methyl-3-oxo-tetra-decanoyl-ACP + acyl carrier protein + Carbon dioxide in the cytosol. 10-methyl-dodecanoyl-ACPmalonyl-[acyl-carrier-protein] C-acyltransferase (decarboxylating) (EC 2.3.1.41), encoded by ERR1204035.contigs.RAST.CDS.2000 and ERR1204035.contigs.RAST.CDS.1997.
- 12-methyl-3-oxo-tetra-decanoyl-ACP + proton + Nicotinamide adenine dinucleotide phosphate - reduced ⇌ 12-methyl-3-hydroxy-tetra-decanoyl-ACP + Nicotinamide adenine dinucleotide phosphate in the cytosol. 12-methyl-3-oxo-tetra-decanoyl-ACPNADP+ oxidoreductase (EC 1.1.1.100), encoded by ERR1204035.contigs.RAST.CDS.1115 or ERR1204035.contigs.RAST.CDS.123 or ERR1204035.contigs.RAST.CDS.1996 or ERR1204035.contigs.RAST.CDS.92.
- 12-methyl-3-hydroxy-tetra-decanoyl-ACP → 12-methyl-trans-tetra-dec-2-enoyl-ACP + Water in the cytosol. 12-methyl-3-hydroxy-tetra-decanoyl-ACP hydro-lyase (EC 4.2.1.59), no gene assigned.
- 12-methyl-trans-tetra-dec-2-enoyl-ACP + proton + Nicotinamide adenine dinucleotide - reduced → 12-methyl-tetra-decanoyl-ACP + Nicotinamide adenine dinucleotide in the cytosol. 12-methyl-trans-tetra-dec-2-enoyl-ACPNAD+ oxidoreductase (A-specific) (EC 1.3.1.9), no gene assigned.
- 12-methyl-tetra-decanoyl-ACP + proton + Malonyl-[acyl-carrier protein] → 14-methyl-3-oxo-hexa-decanoyl-ACP + acyl carrier protein + Carbon dioxide in the cytosol. 12-methyl-tetra-decanoyl-ACPmalonyl-[acyl-carrier-protein] C-acyltransferase (decarboxylating) (EC 2.3.1.41), encoded by ERR1204035.contigs.RAST.CDS.2000 and ERR1204035.contigs.RAST.CDS.1997.
- 14-methyl-3-oxo-hexa-decanoyl-ACP + proton + Nicotinamide adenine dinucleotide phosphate - reduced ⇌ 14-methyl-3-hydroxy-hexa-decanoyl-ACP + Nicotinamide adenine dinucleotide phosphate in the cytosol. 14-methyl-3-oxo-hexa-decanoyl-ACPNADP+ oxidoreductase (EC 1.1.1.100), encoded by ERR1204035.contigs.RAST.CDS.1996 or ERR1204035.contigs.RAST.CDS.123 or ERR1204035.contigs.RAST.CDS.92 or ERR1204035.contigs.RAST.CDS.1115.
- 14-methyl-3-hydroxy-hexa-decanoyl-ACP → 14-methyl-trans-hexa-dec-2-enoyl-ACP + Water in the cytosol. 14-methyl-3-hydroxy-hexa-decanoyl-ACP hydro-lyase (EC 4.2.1.59), no gene assigned.
- 14-methyl-trans-hexa-dec-2-enoyl-ACP + proton + Nicotinamide adenine dinucleotide phosphate - reduced → 14-methyl-hexa-decanoyl-ACP + Nicotinamide adenine dinucleotide phosphate in the cytosol. 14mtpalm2eACP[c][e]:nad[c]P+ oxidoreductase (A-specific) (EC 1.3.1.10), no gene assigned.
- 4-methyl-pentanoyl-ACP + proton + Malonyl-[acyl-carrier protein] → 6-methyl-3-oxo-heptanoyl-ACP + acyl carrier protein + Carbon dioxide in the cytosol. 4-methyl-pentanoyl-ACPmalonyl-[acyl-carrier-protein] C-acyltransferase (decarboxylating) (EC 2.3.1.41), encoded by ERR1204035.contigs.RAST.CDS.2000 and ERR1204035.contigs.RAST.CDS.1997.
- 6-methyl-3-oxo-heptanoyl-ACP + proton + Nicotinamide adenine dinucleotide phosphate - reduced ⇌ 6-methyl-3-hydroxy-heptanoyl-ACP + Nicotinamide adenine dinucleotide phosphate in the cytosol. 6-methyl-3-oxo-heptanoyl-ACPNADP+ oxidoreductase (EC 1.1.1.100), encoded by ERR1204035.contigs.RAST.CDS.1115 or ERR1204035.contigs.RAST.CDS.1996 or ERR1204035.contigs.RAST.CDS.123 or ERR1204035.contigs.RAST.CDS.92.
- 6-methyl-heptanoyl-ACP + proton + Malonyl-[acyl-carrier protein] → 8-methyl-3-oxo-nonanoyl-ACP + acyl carrier protein + Carbon dioxide in the cytosol. 6-methyl-heptanoyl-ACPmalonyl-[acyl-carrier-protein] C-acyltransferase (decarboxylating) (EC 2.3.1.41), encoded by ERR1204035.contigs.RAST.CDS.1997 and ERR1204035.contigs.RAST.CDS.2000.
- 8-methyl-3-oxo-nonanoyl-ACP + proton + Nicotinamide adenine dinucleotide phosphate - reduced ⇌ 8-methyl-3-hydroxy-nonanoyl-ACP + Nicotinamide adenine dinucleotide phosphate in the cytosol. 8-methyl-3-oxo-nonanoyl-ACPNADP+ oxidoreductase (EC 1.1.1.100), encoded by ERR1204035.contigs.RAST.CDS.1115 or ERR1204035.contigs.RAST.CDS.92 or ERR1204035.contigs.RAST.CDS.123 or ERR1204035.contigs.RAST.CDS.1996.
- 8-methyl-nonanoyl-ACP + proton + Malonyl-[acyl-carrier protein] → 10-methyl-3-oxo-undecanoyl-ACP + acyl carrier protein + Carbon dioxide in the cytosol. 8-methyl-nonanoyl-ACPmalonyl-[acyl-carrier-protein] C-acyltransferase (decarboxylating) (EC 2.3.1.41), encoded by ERR1204035.contigs.RAST.CDS.2000 and ERR1204035.contigs.RAST.CDS.1997.
- 10-methyl-3-oxo-undecanoyl-ACP + proton + Nicotinamide adenine dinucleotide phosphate - reduced ⇌ 10-methyl-3-hydroxy-undecanoyl-ACP + Nicotinamide adenine dinucleotide phosphate in the cytosol. 10-methyl-3-oxo-undecanoyl-ACPNADP+ oxidoreductase (EC 1.1.1.100), encoded by ERR1204035.contigs.RAST.CDS.1115 or ERR1204035.contigs.RAST.CDS.92 or ERR1204035.contigs.RAST.CDS.123 or ERR1204035.contigs.RAST.CDS.1996.
- (R)-3-hydroxybutanoyl-CoA(4-) ⇌ crotonoyl-CoA(4-) + Water in the cytosol. 3-hydroxyacyl-CoA ((R)-3-hydroxybutanoyl-CoA) (EC 4.2.1.55), encoded by ERR1204035.contigs.RAST.CDS.633.
- (S)-3-hydroxybutanoyl-CoA(4-) ⇌ crotonoyl-CoA(4-) + Water in the cytosol. 3-hydroxyacyl-CoA dehydratase (3-hydroxybutanoyl-CoA) (EC 4.2.1.17), no gene assigned.
- ATP + Coenzyme A + linoleate ⇌ AMP + linoleic coenzyme A + Diphosphate in the cytosol. Fatty-Acid- Coenzyme A Ligase (EC 6.2.1.3), no gene assigned.
- proton + linoleic coenzyme A + Nicotinamide adenine dinucleotide - reduced + O2 → 2 Water + gamma-linolenoyl-CoA(4-) + Nicotinamide adenine dinucleotide in the cytosol. Fatty Acyl Coenzyme A Desaturase (N-C18:2CoA -> N-C18:3CoA), no gene assigned.
- Acetoacetyl-CoA + proton + Nicotinamide adenine dinucleotide - reduced ⇌ (S)-3-hydroxybutanoyl-CoA(4-) + Nicotinamide adenine dinucleotide in the cytosol. 3-hydroxyacyl-CoA dehydrogenase (acetoacetyl-CoA) (EC 1.1.1.35), encoded by unknown gene and ERR1204035.contigs.RAST.CDS.877.
- 3-Oxohexanoyl-CoA + proton + Nicotinamide adenine dinucleotide - reduced ⇌ (S)-3-Hydroxyhexanoyl-CoA + Nicotinamide adenine dinucleotide in the cytosol. 3-hydroxyacyl-CoA dehydrogenase (3-oxohexanoyl-CoA) (EC 1.1.1.35), encoded by unknown gene and ERR1204035.contigs.RAST.CDS.877.
- 3-Oxooctanoyl-CoA + proton + Nicotinamide adenine dinucleotide - reduced ⇌ (S)-3-Hydroxyoctanoyl-CoA + Nicotinamide adenine dinucleotide in the cytosol. 3-hydroxyacyl-CoA dehydrogenase (3-oxooctanoyl-CoA) (EC 1.1.1.35), encoded by unknown gene and ERR1204035.contigs.RAST.CDS.877.
- 3-Oxodecanoyl-CoA + proton + Nicotinamide adenine dinucleotide - reduced ⇌ (S)-3-Hydroxydecanoyl-CoA + Nicotinamide adenine dinucleotide in the cytosol. 3-hydroxyacyl-CoA dehydrogenase (3-oxodecanoyl-CoA) (EC 1.1.1.35), encoded by unknown gene and ERR1204035.contigs.RAST.CDS.877.
- 3-Oxododecanoyl-CoA + proton + Nicotinamide adenine dinucleotide - reduced ⇌ (S)-3-Hydroxydodecanoyl-CoA + Nicotinamide adenine dinucleotide in the cytosol. 3-hydroxyacyl-CoA dehydrogenase (3-oxododecanoyl-CoA) (EC 1.1.1.35), encoded by unknown gene and ERR1204035.contigs.RAST.CDS.877.
- 3-Oxotetradecanoyl-CoA + proton + Nicotinamide adenine dinucleotide - reduced ⇌ (S)-3-Hydroxytetradecanoyl-CoA + Nicotinamide adenine dinucleotide in the cytosol. 3-hydroxyacyl-CoA dehydrogenase (3-oxotetradecanoyl-CoA) (EC 1.1.1.35), encoded by unknown gene and ERR1204035.contigs.RAST.CDS.877.
- 3-oxopalmitoyl-CoA(4-) + proton + Nicotinamide adenine dinucleotide - reduced ⇌ (S)-3-Hydroxyhexadecanoyl-CoA + Nicotinamide adenine dinucleotide in the cytosol. 3-hydroxyacyl-CoA dehydrogenase (3-oxohexadecanoyl-CoA) (EC 1.1.1.35), encoded by ERR1204035.contigs.RAST.CDS.877 and unknown gene.
- (2S,3S)-3-hydroxy-2-methylbutanoyl-CoA(4-) + Nicotinamide adenine dinucleotide ⇌ 2-methylacetoacetyl-CoA(4-) + proton + Nicotinamide adenine dinucleotide - reduced in the cytosol. 3-hydroxyacyl-CoA dehydrogenase (2-Methylacetoacetyl-CoA) (EC 1.1.1.35), encoded by ERR1204035.contigs.RAST.CDS.877 and unknown gene.
- (3S)-3-Hydroxyadipyl-CoA + Nicotinamide adenine dinucleotide → proton + Nicotinamide adenine dinucleotide - reduced + 3-Oxoadipyl-CoA in the cytosol. 3-hydroxyadipyl-CoA dehydrogenase (NADH) (EC 1.1.1.35), encoded by unknown gene and ERR1204035.contigs.RAST.CDS.877.
- Acetyl-ACP + proton + Malonyl-[acyl-carrier protein] → acyl carrier protein + Acetoacetyl-ACP + Carbon dioxide in the cytosol. beta-ketoacyl-ACP synthase (EC 2.3.1.41), encoded by ERR1204035.contigs.RAST.CDS.2000 and ERR1204035.contigs.RAST.CDS.1997.
- Acetoacetyl-ACP + proton + Nicotinamide adenine dinucleotide phosphate - reduced ⇌ (3R)-3-Hydroxyacyl-[acyl-carrier protein] + Nicotinamide adenine dinucleotide phosphate in the cytosol. 3-oxoacyl-[acyl-carrier-protein] reductase (n-C4:0) (EC 1.1.1.100), encoded by ERR1204035.contigs.RAST.CDS.123 or ERR1204035.contigs.RAST.CDS.1996 or ERR1204035.contigs.RAST.CDS.92 or ERR1204035.contigs.RAST.CDS.1115.
- (3R)-3-Hydroxyacyl-[acyl-carrier protein] → But-2-enoyl-[acyl-carrier protein] + Water in the cytosol. 3-hydroxyacyl-[acyl-carrier-protein] dehydratase (n-C4:0) (EC 4.2.1.59), no gene assigned.
- But-2-enoyl-[acyl-carrier protein] + proton + Nicotinamide adenine dinucleotide - reduced → Butyryl-ACP (n-C4:0ACP) + Nicotinamide adenine dinucleotide in the cytosol. enoyl-[acyl-carrier-protein] reductase (NADH) (n-C4:0) (EC 1.3.1.9), no gene assigned.
- Butyryl-ACP (n-C4:0ACP) + proton + Malonyl-[acyl-carrier protein] → 3-Oxohexanoyl-[acyl-carrier protein] + acyl carrier protein + Carbon dioxide in the cytosol. 3-oxoacyl-[acyl-carrier-protein] synthase (n-C6:0) (EC 2.3.1.41), encoded by ERR1204035.contigs.RAST.CDS.2000 and ERR1204035.contigs.RAST.CDS.1997.
- 3-Oxohexanoyl-[acyl-carrier protein] + proton + Nicotinamide adenine dinucleotide phosphate - reduced ⇌ (R)-3-Hydroxyhexanoyl-[acyl-carrier protein] + Nicotinamide adenine dinucleotide phosphate in the cytosol. 3-oxoacyl-[acyl-carrier-protein] reductase (n-C6:0) (EC 1.1.1.100), encoded by ERR1204035.contigs.RAST.CDS.1115 or ERR1204035.contigs.RAST.CDS.123 or ERR1204035.contigs.RAST.CDS.1996 or ERR1204035.contigs.RAST.CDS.92.
- (R)-3-Hydroxyhexanoyl-[acyl-carrier protein] → Water + trans-Hex-2-enoyl-[acyl-carrier protein] in the cytosol. 3-hydroxyacyl-[acyl-carrier-protein] dehydratase (n-C6:0) (EC 4.2.1.59), no gene assigned.
- proton + Nicotinamide adenine dinucleotide - reduced + trans-Hex-2-enoyl-[acyl-carrier protein] → Hexanoyl-ACP (n-C6:0ACP) + Nicotinamide adenine dinucleotide in the cytosol. enoyl-[acyl-carrier-protein] reductase (NADH) (n-C6:0) (EC 1.3.1.9), no gene assigned.
- proton + Hexanoyl-ACP (n-C6:0ACP) + Malonyl-[acyl-carrier protein] → 3-Oxooctanoyl-[acyl-carrier protein] + acyl carrier protein + Carbon dioxide in the cytosol. 3-oxoacyl-[acyl-carrier-protein] synthase (n-C8:0) (EC 2.3.1.41), encoded by ERR1204035.contigs.RAST.CDS.2000 and ERR1204035.contigs.RAST.CDS.1997.
- 3-Oxooctanoyl-[acyl-carrier protein] + proton + Nicotinamide adenine dinucleotide phosphate - reduced ⇌ (R)-3-Hydroxyoctanoyl-[acyl-carrier protein] + Nicotinamide adenine dinucleotide phosphate in the cytosol. 3-oxoacyl-[acyl-carrier-protein] reductase (n-C8:0) (EC 1.1.1.100), encoded by ERR1204035.contigs.RAST.CDS.1115 or ERR1204035.contigs.RAST.CDS.1996 or ERR1204035.contigs.RAST.CDS.123 or ERR1204035.contigs.RAST.CDS.92.
- (R)-3-Hydroxyoctanoyl-[acyl-carrier protein] → Water + trans-Oct-2-enoyl-[acyl-carrier protein] in the cytosol. 3-hydroxyacyl-[acyl-carrier-protein] dehydratase (n-C8:0) (EC 4.2.1.59), no gene assigned.
- proton + Nicotinamide adenine dinucleotide - reduced + trans-Oct-2-enoyl-[acyl-carrier protein] → Nicotinamide adenine dinucleotide + Octanoyl-ACP (n-C8:0ACP) in the cytosol. enoyl-[acyl-carrier-protein] reductase (NADH) (n-C8:0) (EC 1.3.1.9), no gene assigned.
- proton + Malonyl-[acyl-carrier protein] + Octanoyl-ACP (n-C8:0ACP) → 3-Oxodecanoyl-[acyl-carrier protein] + acyl carrier protein + Carbon dioxide in the cytosol. 3-oxoacyl-[acyl-carrier-protein] synthase (n-C10:0) (EC 2.3.1.41), encoded by ERR1204035.contigs.RAST.CDS.1997 and ERR1204035.contigs.RAST.CDS.2000.
- 3-Oxodecanoyl-[acyl-carrier protein] + proton + Nicotinamide adenine dinucleotide phosphate - reduced ⇌ (R)-3-Hydroxydecanoyl-[acyl-carrier protein] + Nicotinamide adenine dinucleotide phosphate in the cytosol. 3-oxoacyl-[acyl-carrier-protein] reductase (n-C10:0) (EC 1.1.1.100), encoded by ERR1204035.contigs.RAST.CDS.1996 or ERR1204035.contigs.RAST.CDS.123 or ERR1204035.contigs.RAST.CDS.92 or ERR1204035.contigs.RAST.CDS.1115.
- (R)-3-Hydroxydecanoyl-[acyl-carrier protein] → Water + trans-Dec-2-enoyl-[acyl-carrier protein] in the cytosol. 3-hydroxyacyl-[acyl-carrier-protein] dehydratase (n-C10:0) (EC 4.2.1.59), no gene assigned.
- proton + Nicotinamide adenine dinucleotide - reduced + trans-Dec-2-enoyl-[acyl-carrier protein] → Decanoyl-ACP (n-C10:0ACP) + Nicotinamide adenine dinucleotide in the cytosol. enoyl-[acyl-carrier-protein] reductase (NADH) (n-C10:0) (EC 1.3.1.9), no gene assigned.
- Decanoyl-ACP (n-C10:0ACP) + proton + Malonyl-[acyl-carrier protein] → 3-Oxododecanoyl-[acyl-carrier protein] + acyl carrier protein + Carbon dioxide in the cytosol. 3-oxoacyl-[acyl-carrier-protein] synthase (n-C12:0) (EC 2.3.1.41), encoded by ERR1204035.contigs.RAST.CDS.1997 and ERR1204035.contigs.RAST.CDS.2000.
- 3-Oxododecanoyl-[acyl-carrier protein] + proton + Nicotinamide adenine dinucleotide phosphate - reduced ⇌ (R)-3-Hydroxydodecanoyl-[acyl-carrier protein] + Nicotinamide adenine dinucleotide phosphate in the cytosol. 3-oxoacyl-[acyl-carrier-protein] reductase (n-C12:0) (EC 1.1.1.100), encoded by ERR1204035.contigs.RAST.CDS.1115 or ERR1204035.contigs.RAST.CDS.92 or ERR1204035.contigs.RAST.CDS.1996 or ERR1204035.contigs.RAST.CDS.123.
- (R)-3-Hydroxydodecanoyl-[acyl-carrier protein] → Water + trans-Dodec-2-enoyl-[acyl-carrier protein] in the cytosol. 3-hydroxyacyl-[acyl-carrier-protein] dehydratase (n-C12:0) (EC 4.2.1.59), no gene assigned.
- proton + Nicotinamide adenine dinucleotide - reduced + trans-Dodec-2-enoyl-[acyl-carrier protein] → Dodecanoyl-ACP (n-C12:0ACP) + Nicotinamide adenine dinucleotide in the cytosol. enoyl-[acyl-carrier-protein] reductase (NADH) (n-C12:0) (EC 1.3.1.9), no gene assigned.
- Dodecanoyl-ACP (n-C12:0ACP) + proton + Malonyl-[acyl-carrier protein] → 3-Oxotetradecanoyl-[acyl-carrier protein] + acyl carrier protein + Carbon dioxide in the cytosol. 3-oxoacyl-[acyl-carrier-protein] synthase (n-C14:0) (EC 2.3.1.41), encoded by ERR1204035.contigs.RAST.CDS.2000 and ERR1204035.contigs.RAST.CDS.1997.
- 3-Oxotetradecanoyl-[acyl-carrier protein] + proton + Nicotinamide adenine dinucleotide phosphate - reduced ⇌ (R)-3-Hydroxytetradecanoyl-[acyl-carrier protein] + Nicotinamide adenine dinucleotide phosphate in the cytosol. 3-oxoacyl-[acyl-carrier-protein] reductase (n-C14:0) (EC 1.1.1.100), encoded by ERR1204035.contigs.RAST.CDS.1115 or ERR1204035.contigs.RAST.CDS.123 or ERR1204035.contigs.RAST.CDS.1996 or ERR1204035.contigs.RAST.CDS.92.
- (R)-3-Hydroxytetradecanoyl-[acyl-carrier protein] → Water + trans-Tetradec-2-enoyl-[acyl-carrier protein] in the cytosol. 3-hydroxyacyl-[acyl-carrier-protein] dehydratase (n-C14:0) (EC 4.2.1.59), no gene assigned.
- proton + Nicotinamide adenine dinucleotide - reduced + trans-Tetradec-2-enoyl-[acyl-carrier protein] → Myristoyl-ACP (n-C14:0ACP) + Nicotinamide adenine dinucleotide in the cytosol. enoyl-[acyl-carrier-protein] reductase (NADH) (n-C14:0) (EC 1.3.1.9), no gene assigned.
- proton + Malonyl-[acyl-carrier protein] + Myristoyl-ACP (n-C14:0ACP) → 3-Oxohexadecanoyl-[acyl-carrier protein] + acyl carrier protein + Carbon dioxide in the cytosol. 3-oxoacyl-[acyl-carrier-protein] synthase (n-C16:0) (EC 2.3.1.41), encoded by ERR1204035.contigs.RAST.CDS.2000 and ERR1204035.contigs.RAST.CDS.1997.
- 3-Oxohexadecanoyl-[acyl-carrier protein] + proton + Nicotinamide adenine dinucleotide phosphate - reduced ⇌ R-3-hydroxypalmitoyl-[acyl-carrier protein] + Nicotinamide adenine dinucleotide phosphate in the cytosol. 3-oxoacyl-[acyl-carrier-protein] reductase (n-C16:0) (EC 1.1.1.100), encoded by ERR1204035.contigs.RAST.CDS.92 or ERR1204035.contigs.RAST.CDS.1996 or ERR1204035.contigs.RAST.CDS.123 or ERR1204035.contigs.RAST.CDS.1115.
- R-3-hydroxypalmitoyl-[acyl-carrier protein] → Water + trans-Hexadec-2-enoyl-[acyl-carrier protein] in the cytosol. 3-hydroxyacyl-[acyl-carrier-protein] dehydratase (n-C16:0) (EC 4.2.1.59), no gene assigned.
- proton + Nicotinamide adenine dinucleotide - reduced + trans-Hexadec-2-enoyl-[acyl-carrier protein] → Nicotinamide adenine dinucleotide + Palmitoyl-ACP (n-C16:0ACP) in the cytosol. enoyl-[acyl-carrier-protein] reductase (NADH) (n-C16:0) (EC 1.3.1.9), no gene assigned.
- proton + Malonyl-[acyl-carrier protein] + Palmitoyl-ACP (n-C16:0ACP) → 3-Oxooctadecanoyl-[acyl-carrier protein] + acyl carrier protein + Carbon dioxide in the cytosol. 3-oxoacyl-[acyl-carrier-protein] synthase (n-C18:0) (EC 2.3.1.41), encoded by ERR1204035.contigs.RAST.CDS.2000 and ERR1204035.contigs.RAST.CDS.1997.
- 3-Oxooctadecanoyl-[acyl-carrier protein] + proton + Nicotinamide adenine dinucleotide phosphate - reduced ⇌ (R)-3-Hydroxyoctadecanoyl-[acyl-carrier protein] + Nicotinamide adenine dinucleotide phosphate in the cytosol. 3-oxoacyl-[acyl-carrier-protein] reductase (n-C18:0) (EC 1.1.1.100), encoded by ERR1204035.contigs.RAST.CDS.123 or ERR1204035.contigs.RAST.CDS.1996 or ERR1204035.contigs.RAST.CDS.92 or ERR1204035.contigs.RAST.CDS.1115.
- (R)-3-Hydroxyoctadecanoyl-[acyl-carrier protein] → Water + trans-octadec-2-enoyl-[acyl-carrier protein] in the cytosol. 3-hydroxyacyl-[acyl-carrier-protein] dehydratase (n-C18:0) (EC 4.2.1.59), no gene assigned.
- proton + Nicotinamide adenine dinucleotide - reduced + trans-octadec-2-enoyl-[acyl-carrier protein] → Nicotinamide adenine dinucleotide + Octadecanoyl-ACP (n-C18:0ACP) in the cytosol. enoyl-[acyl-carrier-protein] reductase (NADH) (n-C18:0) (EC 1.3.1.9), no gene assigned.